One subsystem of KB1 (AGStecher/OMM12-Resource), a genome-scale metabolic model of Enterococcus faecalis: 20 reactions and 4 genes.

1. Ethanol:NAD+ oxidoreductase, EC 1.1.1.1
   NAD + Ethanol <-> H+ + NADH + Acetaldehyde  (cytosol)
   Genes: QQR11613_1

2. Glycerol:NAD+ oxidoreductase, EC 1.1.1.1
   NAD + Glycerol <-> H+ + NADH + D-Glyceraldehyde  (cytosol)
   Genes: QQR11613_1 or QQR13436_1 or QQR13508_1

3. L-Leucine:2-oxoglutarate aminotransferase, EC 2.6.1.42
   2-Oxoglutarate + L-Leucine <-> L-Glutamate + 4MOP  (cytosol)
   Genes: QQR12397_1

4. L-Valine:2-oxoglutarate aminotransferase, EC 2.6.1.42
   2-Oxoglutarate + L-Valine <-> L-Glutamate + 3-Methyl-2-oxobutanoate  (cytosol)
   Genes: QQR12397_1

5. L-Isoleucine:2-oxoglutarate aminotransferase, EC 2.6.1.42
   2-Oxoglutarate + L-Isoleucine <-> L-Glutamate + 3MOP  (cytosol)
   Genes: QQR12397_1

6. Retinol:NAD+ oxidoreductase, EC 1.1.1.1
   NAD + Retinol <-> H+ + NADH + Retinal  (cytosol)
   Genes: QQR11613_1

7. Propane-1,3-diol:NAD+ 1-oxidoreductase, EC 1.1.1.1
   H+ + NADH + Propanal <-> NAD + Optal  (cytosol)
   Genes: QQR11613_1

8. Phenylethylalcohol:NAD+ oxidoreductase, EC 1.1.1.1
   NAD + 2-phenylethanol <-> H+ + NADH + alpha-Tolualdehyde  (cytosol)
   Genes: QQR11613_1

9. 4-Hydroxyphenylethanol:NAD+ oxidoreductase, EC 1.1.1.1
   NAD + Tyrosol <-> H+ + NADH + 4-Hydroxyphenylacetaldehyde  (cytosol)
   Genes: QQR11613_1

10. rxn03282, EC 1.1.1.1
   NAD + 5beta-Cholestane-3alpha,7alpha,26-triol <-> H+ + NADH + 3alpha,7alpha-Dihydroxy-5beta-cholestan-26-al  (cytosol)
   Genes: QQR11613_1

11. 3,4-Dihydroxyphenylethyleneglycol:NAD+ oxidoreductase, EC 1.1.1.1
   NAD + 3,4-Dihydroxyphenylethyleneglycol <-> H+ + NADH + 3,4-Dihydroxymandelaldehyde  (cytosol)
   Genes: QQR11613_1

12. 3-Methylbutanol:NAD(P) oxidoreductase, EC 1.1.1.1
   NAD + Isoamyl alcohol <-> H+ + NADH + 3-Methylbutanal  (cytosol)
   Genes: QQR11613_1

13. 1-hydroxymethylnaphthalene:NAD+ oxidoreductase, EC 1.1.1.1
   NAD + 1-Naphthalenemethanol <-> H+ + NADH + 1-Naphthaldehyde  (cytosol)
   Genes: QQR11613_1

14. (2-naphthyl)methanol:NAD+ oxidoreductase, EC 1.1.1.1
   NAD + (2-Naphthyl)methanol <-> H+ + NADH + 2-Naphthaldehyde  (cytosol)
   Genes: QQR11613_1

15. Trichloroethanol:NAD+ oxidoreductase, EC 1.1.1.1
   H+ + NADH + Chloral hydrate -> H2O + NAD + Trichloroethanol  (cytosol)
   Genes: QQR11613_1

16. alcophosphamide:NAD+ oxidoreductase, EC 1.1.1.1
   H+ + NADH + Aldophosphamide <-> NAD + Alcophosphamide  (cytosol)
   Genes: QQR11613_1

17. 2-phenyl-1,3-propanediol monocarbamate:NAD+ oxidoreductase, EC 1.1.1.1
   NAD + 2-Phenyl-1,3-propanediol monocarbamate <-> H+ + NADH + 3-Carbamoyl-2-phenylpropionaldehyde  (cytosol)
   Genes: QQR11613_1

18. 4-hydroxy-5-phenyltetrahydro-1,3-oxazin-2-one:NAD+ oxidoreductase, EC 1.1.1.1
   NAD + 4-Hydroxy-5-phenyltetrahydro-1,3-oxazin-2-one <-> H+ + NADH + 5-Phenyl-1,3-oxazinane-2,4-dione  (cytosol)
   Genes: QQR11613_1

19. trans-3-Chloro-2-propene-1-ol:NAD+ oxidoreductase, EC 1.1.1.1
   NAD + trans-3-Chloro-2-propene-1-ol <-> H+ + NADH + 3-Chloroallyl aldehyde  (cytosol)
   Genes: QQR11613_1

20. cis-3-Chloro-2-propene-1-ol:NAD+ oxidoreductase, EC 1.1.1.1
   NAD + cis-3-Chloro-2-propene-1-ol <-> H+ + NADH + cis-3-Chloroallyl aldehyde  (cytosol)
   Genes: QQR11613_1

Subsystem: L-leucine degradation III